Riboflavin metabolism in Veillonella dispar
Subsystem of 39778.0 (lanl/friendlyNets), a genome-scale metabolic model of Veillonella dispar. It holds 11 reactions and 5 genes.
The model file names no subsystems; reactions are grouped by the subsystem or pathway that their identifiers have in BiGG, VMH, KEGG or MetaCyc, so a group may be only a fragment of its pathway.

reaction | equation | compartment | EC | gene rule | PMID
D-ribulose 5-phosphate formate-lyase (L-3,4-dihydroxybutan-2-one 4-phosphate-forming) | D-Ribulose5-phosphate => Formate + 3-4-dihydroxy-2-butanone4-phosphate + H+ | cytosol | 4.1.99.12 | VEG93560.1 | -
5-amino-6-(D-ribitylamino)uracil butanedionetransferase | 4--1-D-Ribitylamino-5-aminouracil + 3-4-dihydroxy-2-butanone4-phosphate => 6-7-Dimethyl-8--1-D-ribityllumazine + 2 H2O + Phosphate + H+ | cytosol | 2.5.1.78 | VEG93561.1 | -
6,7-Dimethyl-8-(1-D-ribityl)lumazine:6,7-dimethyl-8-(1-D-ribityl)lumazine 2,3-butanediyltransferase | H+ + 2 6-7-Dimethyl-8--1-D-ribityllumazine => Riboflavin + 4--1-D-Ribitylamino-5-aminouracil | cytosol | 2.5.1.9 | VEG93559.1 | -
ATP:riboflavin 5'-phosphotransferase | Riboflavin + ATP => FMN + ADP + H+ | cytosol | 2.7.1.26 | VEG93718.1 | -
ATP:FMN adenylyltransferase | ATP + FMN => FAD + PPi | cytosol | 2.7.7.2 | VEG93718.1 | -
GTP 7,8-8,9-dihydrolase (diphosphate-forming) | GTP + 3 H2O => 2,5-Diamino-6-(5'-phosphoribosylamino)-4-pyrimidineone + PPi + Formate + 3 H+ | cytosol | 3.5.4.25 | VEG93560.1 | -
2,5-Diamino-6-hydroxy-4-(5-phosphoribosylamino)-pyrimidine 2-aminohydrolase | H2O + H+ + 2,5-Diamino-6-(5'-phosphoribosylamino)-4-pyrimidineone => 5-Amino-6--5-phosphoribosylaminouracil + NH3 | cytosol | 3.5.4.26 | VEG93558.1 | -
5-amino-6-(5-phosphoribitylamino)uracil:NADP+ 1'-oxidoreductase | 5-Amino-6--5-phosphoribitylaminouracil + NADP <=> NADPH + H+ + 5-Amino-6--5-phosphoribosylaminouracil | cytosol | 1.1.1.193 | VEG93558.1 | -
2,5-diamino-6-(5-phospho-D-ribitylamino)pyrimidin-4(3H)-one:NAD+ 1'-oxidoreductase | NADH + H+ + 2,5-Diamino-6-(5'-phosphoribosylamino)-4-pyrimidineone => NAD + 2,5-diamino-6-ribitylamino-4(3H)-pyrimidinone 5'-phosphate | cytosol | 1.1.1.302 | - | -
2,5-diamino-6-ribitylamino-4(3H)-pyrimidinone 5'-phosphate deaminase | 2,5-diamino-6-ribitylamino-4(3H)-pyrimidinone 5'-phosphate + H2O + H+ => NH3 + 5-Amino-6--5-phosphoribitylaminouracil | cytosol | 3.5.4.- | VEG93558.1 | -
pyrimidine phosphatase | H2O + 5-Amino-6--5-phosphoribitylaminouracil => Phosphate + 4--1-D-Ribitylamino-5-aminouracil | cytosol | 3.1.3.-, 3.1.3.104 | - | -